One subsystem of constrainedNodule (diCenzo-Lab/011_2023_Soybean_FBA), a genome-scale metabolic model of an organism or community that the file does not name: 3 reactions and 3 genes.
The model file names no subsystems; reactions are grouped by the subsystem or pathway that their identifiers have in BiGG, VMH, KEGG or MetaCyc, so a group may be only a fragment of its pathway.

1. Bacteroid_FDXNH
   2 Bacteroid_MNXM169 + 2 Bacteroid_MNXM1 → 2 Bacteroid_MNXM178 + 2 Bacteroid_MNXM195  (extracellular space)
   Genes: Bacteroid_bll6944

2. Bacteroid_MTHFR3
   Bacteroid_5mthf + Bacteroid_nadp ⇌ 2 Bacteroid_h + Bacteroid_mlthf + Bacteroid_nadph  (cytosol)
   Genes: Bacteroid_bll1419

3. Bacteroid_SGLYAT
   Bacteroid_glx + Bacteroid_ser__L ⇌ Bacteroid_gly + Bacteroid_hpyr  (cytosol)
   Genes: Bacteroid_bll6037

Subsystem: bja00680